Path2Models BMID000000141911: Pantothenate and CoA biosynthesis
Organism: Acidianus hospitalis (strain W1)
12 reactions and 13 genes.
The model assigns no subsystems; reactions are grouped by the KEGG pathway of their KEGG reaction, so a group may be only a fragment of its pathway. Arrows are two-way because the pipeline did not curate directions.

1. pyruvate:pyruvate acetaldehydetransferase (decarboxylating) (MNXR392_i), EC 2.2.1.6, 4.1.3.18
   H(+) + 2 pyruvate <-> CO(2) + 2-acetyllactate  (intracellular)
   Genes: AHOS_RS05995 or AHOS_RS09485 or MetaCyc_GHY6_1200_MONOMER

2. 2,3-Dihydroxy-3-methylbutanoate:NADP+ oxidoreductase (isomerizing) (MNXR3145_i), EC 1.1.1.86
   H(+) + 2-acetyllactate + NADPH <-> NADP(+) + 2,3-dihydroxy-3-methylbutanoate  (intracellular)
   Genes: ilvC or MetaCyc_GHY6_1202_MONOMER

3. 2,3-Dihydroxy-3-methylbutanoate hydro-lyase (MNXR1535_i), EC 4.2.1.9
   2,3-dihydroxy-3-methylbutanoate <-> H2O + 3-methyl-2-oxobutanoate  (intracellular)
   Genes: ilvD or MetaCyc_GHY6_2418_MONOMER

4. 5,10-Methylenetetrahydrofolate:3-methyl-2-oxobutanoate hydroxymethyltransferase (MNXR3626_i), EC 2.1.2.11
   (6R)-5,10-methylenetetrahydrofolate + H2O + 3-methyl-2-oxobutanoate <-> (6S)-5,6,7,8-tetrahydrofolate + 2-dehydropantoate  (intracellular)
   Genes: panB or MetaCyc_GHY6_158_MONOMER

5. L-Valine:2-oxoglutarate aminotransferase (MNXR32586_i), EC 2.6.1.42, 2.6.1.6
   3-methyl-2-oxobutanoate + L-glutamate <-> L-valine zwitterion + 2-oxoglutarate  (intracellular)

6. N-[(R)-4'-Phosphopantothenoyl]-L-cysteine carboxy-lyase (MNXR4382_i), EC 4.1.1.36
   H(+) + N-[(R)-4-phosphonatopantothenoyl]-L-cysteinate <-> CO(2) + D-pantetheine 4'-phosphate  (intracellular)
   Genes: coaBC or MetaCyc_GHY6_658_MONOMER

7. ATP:pantetheine-4'-phosphate adenylyltransferase (MNXR4514_i), EC 2.7.7.3
   H(+) + ATP + D-pantetheine 4'-phosphate <-> diphosphate(3-) + 3'-dephospho-CoA(2-)  (intracellular)

8. ATP:dephospho-CoA 3'-phosphotransferase (MNXR1772_i), EC 2.7.1.24
   H(+) + CoA + ADP <-> ATP + 3'-dephospho-CoA(2-)  (intracellular)

9. (R)-4'-Phosphopantothenate:L-cysteine ligase (MNXR4401_i), EC 6.3.2.5
   H(+) + diphosphate(3-) + AMP + N-[(R)-4-phosphonatopantothenoyl]-L-cysteinate <-> ATP + (R)-4'-phosphopantothenate + L-cysteine zwitterion  (intracellular)
   Genes: coaBC

10. (R)-4'-Phosphopantothenate:L-cysteine ligase (MNXR4400_i), EC 6.3.2.5
   (R)-4'-phosphopantothenate + L-cysteine zwitterion + CTP(3-) <-> H(+) + diphosphate(3-) + CMP + N-[(R)-4-phosphonatopantothenoyl]-L-cysteinate  (intracellular)
   Genes: coaBC or MetaCyc_GHY6_658_MONOMER

11. (R)-4-phosphopantoate:beta-alanine ligase (AMP-forming) (MNXR9115_i), EC 6.3.2.36
   H(+) + diphosphate(3-) + AMP + (R)-4'-phosphopantothenate <-> beta-alanine zwitterion + (R)-4-phosphonatopantoate + ATP  (intracellular)
   Genes: AHOS_RS11335

12. ATP:(R)-pantoate 4-phosphotransferase (MNXR9106_i), EC 2.7.1.169
   H(+) + (R)-4-phosphonatopantoate + ADP <-> ATP + (R)-pantoate  (intracellular)
   Genes: AHOS_RS11330